One subsystem of AGORA2 Salmonella enterica subsp enterica serovar Enteritidis str 648904 3 6, a genome-scale metabolic model of Salmonella enterica subsp enterica serovar Enteritidis str 648904 3 6, version 2.01: 15 reactions and 21 genes.

reaction | equation | compartment | EC | gene rule | PMID
Erythrose 4-phosphate dehydrogenase | D-Erythrose 4-phosphate + Water + Nicotinamide adenine dinucleotide <-> 4-Phospho-D-erythronate + 2 proton + Nicotinamide adenine dinucleotide - reduced | cytosol | 1.2.1.72 | SEEE0436_RS34375 or (SEEE0436_RS44620 or WP_000218333.1) | -
Erythronate 4-phosphate (4per) dehydrogenase | 4-Phospho-D-erythronate + Nicotinamide adenine dinucleotide <-> proton + Nicotinamide adenine dinucleotide - reduced + 2-Oxo-3-hydroxy-4-phosphobutanoate | cytosol | 1.1.1.290 | 984227.3.4370_3.peg | -
O-Phospho-4-hydroxy-L-threonine:2-oxoglutarate aminotransferase | L-glutamate + 2-Oxo-3-hydroxy-4-phosphobutanoate <-> 2-Oxoglutarate + O-Phospho-4-hydroxy-L-threonine | cytosol | 2.6.1.52 | 984227.3.108.peg | -
4-Hydroxy-L-threonine synthase | Water + O-Phospho-4-hydroxy-L-threonine -> 4-Hydroxy-L-threonine + hydrogenphosphate | cytosol | 4.2.3.1 | WP_000781109.1 or SEEE0436_RS32950 | -
NAD-dependent threonine 4-phosphate dehydrogenase | Nicotinamide adenine dinucleotide + O-Phospho-4-hydroxy-L-threonine <-> 2-Amino-3-oxo-4-phosphonooxybutyrate + proton + Nicotinamide adenine dinucleotide - reduced | cytosol | 1.1.1.262 | 984227.3.2374_6.peg | -
4-hydroxythreonine-4-phosphate dehydrogenase | 2-Amino-3-oxo-4-phosphonooxybutyrate + proton -> 3-Amino-2-oxopropyl phosphate + Carbon dioxide | cytosol | 1.1.1.262 | SEEE0436_RS44005 or SEEE0436_RS36690 | -
pyridoxine 5-phosphate synthase | 3-Amino-2-oxopropyl phosphate + 1-deoxy-D-xylulose 5-phosphate -> 2 Water + proton + Pyridoxine 5-phosphate + hydrogenphosphate | cytosol | 2.6.99.2 | 984227.3.324.peg | -
Pyridoxine 5-Phosphate Oxidase | O2 + Pyridoxine 5-phosphate -> Hydrogen peroxide + Pyridoxal 5-phosphate | cytosol | 1.4.3.5 | 984227.3.4383.peg | -
Pyridoxal 5-Phosphate Phosphatase | Water + Pyridoxal 5-phosphate -> hydrogenphosphate + Pyridoxal | cytosol | 3.1.3.74 | 984227.3.1288_16.peg or 984227.3.2052_16.peg | -
Pyridoxal Kinase | ATP + Pyridoxal -> ADP + proton + Pyridoxal 5-phosphate | cytosol | 2.7.1.35 | 984227.3.4296_11.peg or 984227.3.4385_11.peg | -
pyridoxine 5-phosphate oxidase (anaerboic | Nicotinamide adenine dinucleotide + Pyridoxine 5-phosphate -> proton + Nicotinamide adenine dinucleotide - reduced + Pyridoxal 5-phosphate | cytosol | 1.4.3.5 | - | -
4-(phosphonooxy)threonine:NAD oxidoreductase | Nicotinamide adenine dinucleotide + O-Phospho-4-hydroxy-L-threonine <-> 3-Amino-2-oxopropyl phosphate + Carbon dioxide + Nicotinamide adenine dinucleotide - reduced | cytosol | - | SEEE0436_RS36690 or SEEE0436_RS44005 | -
Pyridoxamine Kinase | ATP + Pyridoxamine -> ADP + proton + Pyridoxamine 5-phosphate | cytosol | 2.7.1.35 | (SEEE0436_RS45580 or SEEE0436_RS45980) or (WP_000241685.1 or SEEE0436_RS32955) | -
Pyridoxamine 5-Phosphate Oxidase | Water + O2 + Pyridoxamine 5-phosphate -> Hydrogen peroxide + Ammonium + Pyridoxal 5-phosphate | cytosol | 1.4.3.5 | SEEE0436_RS45970 | -
Pyridoxine Kinase | ATP + Pyridoxine -> ADP + proton + Pyridoxine 5-phosphate | cytosol | 2.7.1.35 | (SEEE0436_RS45580 or SEEE0436_RS45980) or (WP_000241685.1 or SEEE0436_RS32955) | -

Genes: WP_000781109.1, SEEE0436_RS32950, SEEE0436_RS44005, SEEE0436_RS36690, SEEE0436_RS34375, SEEE0436_RS44620, WP_000218333.1, 984227.3.108.peg, 984227.3.4383.peg, 984227.3.324.peg, 984227.3.4370_3.peg, 984227.3.2374_6.peg, SEEE0436_RS45970, SEEE0436_RS45580, SEEE0436_RS45980, WP_000241685.1, SEEE0436_RS32955, 984227.3.4296_11.peg, 984227.3.4385_11.peg, 984227.3.1288_16.peg, 984227.3.2052_16.peg

Subsystem: Vitamin B6 metabolism